AGORA2 Campylobacter jejuni subsp jejuni 51037: Purine catabolism
Organism: Campylobacter jejuni subsp jejuni 51037
5 reactions and 6 genes.

reaction | equation | compartment | EC | gene rule | PMID
5AIZCDC: 5aizc decarboxylase | 5-amino-1-(5-phospho-D-ribosyl)imidazole-4-carboxylate + proton -> 5-amino-1-(5-phospho-D-ribosyl)imidazole + Carbon dioxide | cytosol | 4.1.1.21 | (unknown gene and CJE28_RS01195) or CJE28_RS01195 | -
5HISAH: 5-Hydroxyisourate amidohydrolase | 5-Hydroxyisourate + Water <-> 5-Hydroxy-2-oxo-4-ureido-2,5-dihydro-1H-imidazole-5-carboxylate + proton | cytosol | - | WP_002856548.1 or WP_002870140.1 or CJE28_RS02065 | -
ADNUC: adenosine hydrolase | Adenosine + Water -> Adenine + D-ribose | cytosol | 3.2.2.8 | CJE28_RS02125 | -
UICH: 5-Ureido-4-imidazole carboxylate hydrolase | 5-Ureido-4-imidazole carboxylate + Water + 2 proton <-> 4-Amino-5-imidazolecarboxylic acid + Carbon dioxide + Ammonium | cytosol | - | CJE28_RS07685 | -
URDGLYAH: Ureidoglycine aminohydrolase | Water + Ureidoglycine <-> Ammonium + (-)-Ureidoglycolate | cytosol | 3.5.3.26 | CJE28_RS07685 | -